Dorea formicigenerans ATCC 27755 (cgj-tang/MAMBO_MCMC_run): Peptidoglycan Metabolism
Organism: Dorea formicigenerans ATCC 27755
4 reactions and 3 genes.
The model file names no subsystems; reactions are grouped by the subsystem or pathway that their identifiers have in BiGG, VMH, KEGG or MetaCyc, so a group may be only a fragment of its pathway.

- ATP + Ammonium + Undecaprenyl-diphospho-N-acetylmuramoyl-(N-acetylglucosamine)-L-alanyl-D-glutamyl-L-lysyl-D-alanyl-D-alanine => ADP + H+ + phosphate + Undecaprenyl-diphospho-N-acetylmuramoyl-(N-acetylglucosamine)-L-alanyl-D-glutaminyl-L-lysyl-D-alanyl-D-alanine in the cytosol. glutamine synthetase (uaaAgld) (EC 6.3.1.2), encoded by g.1356.peg.1874 [g333].
- UDP-N-acetylmuramoyl-L-alanyl-gamma-D-glutamyl-L-lysyl-D-alanyl-D-alanine + Undecaprenyl phosphate => Undecaprenyl-diphospho-N-acetylmuramoyl-L-alanyl-gamma-D-glutamyl-L-lysyl-D-alanyl-D-alanine + UMP in the cytosol. phospho-N-acetylmuramoyl-pentapeptide-transferase (gamma-glutamate) (EC 2.7.8.13), encoded by g.1356.peg.2566 [g167].
- Undecaprenyl-diphospho-N-acetylmuramoyl-L-alanyl-gamma-D-glutamyl-L-lysyl-D-alanyl-D-alanine + UDP-N-acetyl-alpha-D-glucosamine(2-) => H+ + Undecaprenyl-diphospho-N-acetylmuramoyl-(N-acetylglucosamine)-L-alanyl-gamma-D-glutamyl-L-lysyl-D-alanyl-D-alanine + UDP in the cytosol. UDP-N-acetylglucosamine-N-acetylmuramyl-(pentapeptide)pyrophosphoryl-undecaprenol N-acetylglucosamine transferase (EC 2.4.1.227), encoded by g.1356.peg.1200 [g595].
- ATP + Ammonium + Undecaprenyl-diphospho-N-acetylmuramoyl-(N-acetylglucosamine)-L-alanyl-gamma-D-glutamyl-L-lysyl-D-alanyl-D-alanine => ADP + H+ + phosphate + Undecaprenyl-diphospho-N-acetylmuramoyl-(N-acetylglucosamine)-L-alanyl-D-isoglutaminyl-L-lysyl-D-alanyl-D-alanine in the cytosol. glutamine synthetase (uaaGgla) (EC 6.3.1.2), encoded by g.1356.peg.1874 [g333].

Genes: g.1356.peg.1874, g.1356.peg.2566, g.1356.peg.1200